ATP-driven transport in an organism or community that the file does not name
Subsystem of GCF_022845735.1 (pascalaldo/bigg_models_data), a genome-scale metabolic model of an organism or community that the file does not name. It holds 12 reactions and 21 genes.
The model file names no subsystems; reactions are grouped by the subsystem or pathway that their identifiers have in BiGG, VMH, KEGG or MetaCyc, so a group may be only a fragment of its pathway.

- L-Arginine [extracellular space] + ATP [cytosol] + H2O [cytosol] → ADP [cytosol] + L-Arginine [cytosol] + H+ [cytosol] + Phosphate [cytosol]. L-arginine transport via ABC system (EC 3.6.3.21), encoded by CLOINNGCF_022845735_15440 or CLOINNGCF_022845735_21125 or CLOINNGCF_022845735_21130 or (CLOINNGCF_022845735_14700 and CLOINNGCF_022845735_14705 and CLOINNGCF_022845735_14710).
- L-Asparagine [extracellular space] + ATP [cytosol] + H2O [cytosol] → ADP [cytosol] + L-Asparagine [cytosol] + H+ [cytosol] + Phosphate [cytosol]. L-asparagine transport via ABC system, encoded by CLOINNGCF_022845735_15440 or CLOINNGCF_022845735_21125 or CLOINNGCF_022845735_21130.
- ATP [cytosol] + Glycine [extracellular space] + H2O [cytosol] → ADP [cytosol] + Glycine [cytosol] + H+ [cytosol] + Phosphate [cytosol]. Glycine transport via ABC system, encoded by CLOINNGCF_022845735_15440 or CLOINNGCF_022845735_21125 or CLOINNGCF_022845735_21130.
- ATP [cytosol] + H2O [cytosol] + L-Lysine [extracellular space] → ADP [cytosol] + H+ [cytosol] + L-Lysine [cytosol] + Phosphate [cytosol]. L-lysine transport via ABC system (EC 3.6.3.21), encoded by CLOINNGCF_022845735_15440 or CLOINNGCF_022845735_21125 or CLOINNGCF_022845735_21130.
- ATP [cytosol] + H2O [cytosol] + Sodium [extracellular space] → ADP [cytosol] + H+ [cytosol] + Sodium [cytosol] + Phosphate [cytosol]. NAabc, encoded by CLOINNGCF_022845735_00555 or CLOINNGCF_022845735_13255 or CLOINNGCF_022845735_14860.
- ATP [cytosol] + H2O [cytosol] + Nitrate [extracellular space] → ADP [cytosol] + H+ [cytosol] + Nitrate [cytosol] + Phosphate [cytosol]. NO3abc, encoded by CLOINNGCF_022845735_14540 or CLOINNGCF_022845735_15630 or (CLOINNGCF_022845735_03965 and CLOINNGCF_022845735_03970 and CLOINNGCF_022845735_03975).
- ATP [cytosol] + H2O [cytosol] + L-Phenylalanine [extracellular space] → ADP [cytosol] + H+ [cytosol] + L-Phenylalanine [cytosol] + Phosphate [cytosol]. PHEabc, encoded by CLOINNGCF_022845735_15440 or CLOINNGCF_022845735_21125 or CLOINNGCF_022845735_21130.
- ATP [cytosol] + H2O [cytosol] + Phosphonate [extracellular space] → ADP [cytosol] + H+ [cytosol] + Phosphate [cytosol] + Phosphonate [cytosol]. PPATabc, encoded by CLOINNGCF_022845735_16760 or CLOINNGCF_022845735_16775.
- ATP [cytosol] + H2O [cytosol] + L-Serine [extracellular space] → ADP [cytosol] + H+ [cytosol] + Phosphate [cytosol] + L-Serine [cytosol]. L-serine transport via ABC system, encoded by CLOINNGCF_022845735_15440 or CLOINNGCF_022845735_21125 or CLOINNGCF_022845735_21130.
- ATP [cytosol] + H2O [cytosol] + L-Threonine [extracellular space] → ADP [cytosol] + H+ [cytosol] + Phosphate [cytosol] + L-Threonine [cytosol]. L-threonine transport via ABC system, encoded by CLOINNGCF_022845735_15440 or CLOINNGCF_022845735_21125 or CLOINNGCF_022845735_21130 or (CLOINNGCF_022845735_03580 and CLOINNGCF_022845735_03585 and CLOINNGCF_022845735_03590 and CLOINNGCF_022845735_03595 and CLOINNGCF_022845735_03600).
- ATP [cytosol] + H2O [cytosol] + L-Tryptophan [extracellular space] → ADP [cytosol] + H+ [cytosol] + Phosphate [cytosol] + L-Tryptophan [cytosol]. TRPabc, encoded by CLOINNGCF_022845735_15440 or CLOINNGCF_022845735_21125 or CLOINNGCF_022845735_21130.
- ATP [cytosol] + H2O [cytosol] + L-Tyrosine [extracellular space] → ADP [cytosol] + H+ [cytosol] + Phosphate [cytosol] + L-Tyrosine [cytosol]. TYRabc, encoded by CLOINNGCF_022845735_15440 or CLOINNGCF_022845735_21125 or CLOINNGCF_022845735_21130.

Genes: CLOINNGCF_022845735_15440, CLOINNGCF_022845735_21125, CLOINNGCF_022845735_21130, CLOINNGCF_022845735_14700, CLOINNGCF_022845735_14705, CLOINNGCF_022845735_14710, CLOINNGCF_022845735_00555, CLOINNGCF_022845735_13255, CLOINNGCF_022845735_14860, CLOINNGCF_022845735_14540, CLOINNGCF_022845735_15630, CLOINNGCF_022845735_03965, CLOINNGCF_022845735_03970, CLOINNGCF_022845735_03975, CLOINNGCF_022845735_16760, CLOINNGCF_022845735_16775, CLOINNGCF_022845735_03580, CLOINNGCF_022845735_03585, CLOINNGCF_022845735_03590, CLOINNGCF_022845735_03595, CLOINNGCF_022845735_03600